Path2Models BMID000000142435: Thiamine metabolism
Organism: Serratia marcescens FGI94
13 reactions and 11 genes.
The model assigns no subsystems; reactions are grouped by the KEGG pathway of their KEGG reaction, so a group may be only a fragment of its pathway. Arrows are two-way because the pipeline did not curate directions.

- L-cysteine zwitterion + [Enzyme]-cysteine ⇌ L-alanine zwitterion + [Enzyme]-S-sulfanylcysteine in the intracellular. L-cysteine:[ThiI] sulfurtransferase (EC 2.8.1.7), encoded by D781_2033 or D781_3375. KEGG R07460.
- [Enzyme]-S-sulfanylcysteine + C15813 ⇌ C15814 in the intracellular. R07461, encoded by D781_0993. KEGG R07461.
- H(+) + ADP + 4-methyl-5-(2-phosphonatooxyethyl)thiazole(2-) ⇌ ATP + 5-(2-hydroxyethyl)-4-methylthiazole in the intracellular. ATP:4-methyl-5-(2-hydroxyethyl)-thiazole 2-phosphotransferase (EC 2.7.1.50), encoded by D781_3328. KEGG R04448.
- 2-Methyl-4-amino-5-hydroxymethylpyrimidine diphosphate + ADP ⇌ ATP + 4-amino-2-methyl-5-phosphonatomethylpyrimidine(2-) in the intracellular. ATP:4-amino-2-methyl-5-phosphomethylpyrimidine phosphotransferase (EC 2.7.4.7), encoded by D781_3327. KEGG R04509.
- H(+) + ADP + 4-amino-2-methyl-5-phosphonatomethylpyrimidine(2-) ⇌ ATP + 4-amino-5-hydroxymethyl-2-methylpyrimidine in the intracellular. ATP:4-amino-5-hydroxymethyl-2-methylpyrimidine 5-phosphotransferase (EC 2.7.1.49), encoded by D781_3327. KEGG R03471.
- 4-amino-5-hydroxymethyl-2-methylpyrimidine ⇌ 5-amino-1-(5-phosphonato-D-ribosyl)imidazol-3-ium in the intracellular. R03472, encoded by D781_0262. KEGG R03472.
- H(+) + 2-Methyl-4-amino-5-hydroxymethylpyrimidine diphosphate + 4-methyl-5-(2-phosphonatooxyethyl)thiazole(2-) ⇌ diphosphate(3-) + thiamine(1+) monophosphate(2-) in the intracellular. 2-methyl-4-amino-5-hydroxymethylpyrimidine-diphosphate:4-methyl-5-(2-phosphoethyl)-thiazole 2-methyl-4-aminopyridine-5-methenyltransferase (EC 2.5.1.3), encoded by D781_0261. KEGG R03223.
- diphosphate(3-) + C15813 ⇌ C15810 + ATP in the intracellular. ATP:[ThiS] adenylyltransferase (EC 2.7.7.73), encoded by D781_0260. KEGG R07459.
- ATP + thiamine(1+) monophosphate(2-) ⇌ ADP + Thiamine diphosphate in the intracellular. ATP:thiamin-phosphate phosphotransferase (EC 2.7.4.16), encoded by D781_0988. KEGG R00617.
- H2O + Thiamine diphosphate ⇌ H(+) + thiamine(1+) monophosphate(2-) + phosphate in the intracellular. Thiamin diphosphate phosphohydrolase (EC 3.6.1.15), encoded by D781_0988. KEGG R00615.
- H(+) + thiamine(1+) monophosphate(2-) + ADP ⇌ ATP + Thiamine in the intracellular. ATP:thiamine phosphotransferase (EC 2.7.1.89), encoded by D781_1839. KEGG R02134.
- H2O + thiamine(1+) monophosphate(2-) ⇌ phosphate + Thiamine in the intracellular. thiamin monophosphate phosphohydrolase (EC 3.1.3.-), encoded by D781_1839. KEGG R02135.
- H(+) + pyruvate + D-glyceraldehyde 3-phosphate ⇌ CO(2) + 1-deoxy-D-xylulose 5-phosphate(2-) in the intracellular. 1-Deoxy-D-xylulose-5-phosphate pyruvate-lyase (carboxylating) (EC 2.2.1.7), encoded by D781_0990. KEGG R05636.